model (coltonlloyd/OptAux): Alternate Carbon Metabolism
Organism: Escherichia coli str. K-12 substr. MG1655
195 reactions and 178 genes.

reaction | equation | compartment | EC | gene rule | PMID
3-hydroxycinnamate hydroxylase | O2 + 3-hydroxycinnamic acid + NADH + H+ -> H2O + 2,3-dihydroxicinnamic acid + NAD+ | cytosol | 1.14.13.127 | mhpA [b0347] | -
2,3-dihydroxycinnamate 1,2-dioxygenase | O2 + 2,3-dihydroxicinnamic acid -> 2-hydroxy-6-ketononatrienedioate + H+ | cytosol | 1.13.11.16 | mhpB [b0348] | -
2-hydroxy-6-ketononotrienedioate hydrolase | 2-hydroxy-6-ketononatrienedioate + H2O -> Fumarate + H+ + 2-Oxopent-4-enoate | cytosol | 3.7.1.14 | mhpC [b0349] | -
2-oxopent-4-enoate hydratase | H2O + 2-Oxopent-4-enoate -> 4-Hydroxy-2-oxopentanoate | cytosol | 4.2.1.80 | mhpD [b0350] | -
4-hydroxy-2-oxopentanoate aldolase | 4-Hydroxy-2-oxopentanoate -> Acetaldehyde + Pyruvate | cytosol | 4.1.2, 4.1.2.n4, 4.1.3.39 | mhpE [b0352] | -
Aldehyde dehydrogenase (acetaldehyde, NAD) | H2O + Acetaldehyde + NAD+ -> 2 H+ + Acetate + NADH | cytosol | 1.2.1.3, 1.2.1.5 | puuC [b1300] | -
Aldehyde dehydrogenase (acetaldehyde, NADP) | H2O + NADP+ + Acetaldehyde -> NADPH + 2 H+ + Acetate | cytosol | 1.2.1.-, 1.2.1.4, 1.2.1.5 | aldB [b3588] | -
2-dehydro-3-deoxy-6-phosphogalactonate aldolase | 2-Dehydro-3-deoxy-D-galactonate 6-phosphate <-> Pyruvate + Glyceraldehyde 3-phosphate | cytosol | 4.1.2.21, 4.1.2.55 | dgoA [b4477] | -
Tagatose-bisphosphate aldolase | D-Tagatose 1,6-biphosphate <-> Dihydroxyacetone phosphate + Glyceraldehyde 3-phosphate | cytosol | 4.1.2.40 | (kbaZ [b3132] and kbaY [b3137]) or (gatZ [b2095] and gatY [b2096]) | -
L-fuculose 1-phosphate aldolase | L-Fuculose 1-phosphate <-> Dihydroxyacetone phosphate + L-Lactaldehyde | cytosol | 4.1.2.17 | ygbL [b2738] or fucA [b2800] | -
Glycerol-3-phosphate dehydrogenase (NADP) | Glycerol 3-phosphate + NADP+ <-> NADPH + H+ + Dihydroxyacetone phosphate | cytosol | 1.1.1.94 | gpsA [b3608] | -
Rhamnulose-1-phosphate aldolase | L-Rhamnulose 1-phosphate <-> Dihydroxyacetone phosphate + L-Lactaldehyde | cytosol | 4.1.2.19 | rhaD [b3902] | -
Lactaldehyde dehydrogenase | H2O + L-Lactaldehyde + NAD+ -> L-Lactate + 2 H+ + NADH | cytosol | 1.2.1.22 | aldA [b1415] | -
Lacaldehyde reductase (S-propane-1,2-diol forming) | H+ + L-Lactaldehyde + NADH <-> NAD+ + (S)-Propane-1,2-diol | cytosol | 1.1.1.77 | fucO [b2799] | -
Methylisocitrate lyase | Methylisocitrate <-> Pyruvate + Succinate | cytosol | 4.1.3.30 | prpB [b0331] | -
Propanoyl-CoA: succinate CoA-transferase | Succinate + Propanoyl-CoA -> Succinyl-CoA + Propionate (n-C3:0) | cytosol | 2.8.3.1 | scpC [b2920] | -
Acetate-CoA ligase (ADP-forming) | ATP + Propionate (n-C3:0) + CoA -> ADP + Propanoyl-CoA + Phosphate | cytosol | 6.2.1.13 | acs [b4069] | -
2-methylcitrate synthase | H2O + Propanoyl-CoA + Oxaloacetate -> 2-Methylcitrate + CoA + H+ | cytosol | 2.3.3.5 | prpC [b0333] | -
2-methylcitrate dehydratase | 2-Methylcitrate -> Cis-2-Methylaconitate + H2O | cytosol | 4.2.1.79 | prpD [b0334] | -
2-methylisocitrate dehydratase | Cis-2-Methylaconitate + H2O <-> Methylisocitrate | cytosol | 4.2.1.99 | acnB [b0118] | -
Phosphate acetyltransferase | Phosphate + Propanoyl-CoA -> CoA + Propanoyl phosphate | cytosol | 2.3.1.222, 2.3.1.8 | pta [b2297] | -
Propionate kinase | ADP + Propanoyl phosphate <-> Propionate (n-C3:0) + ATP | cytosol | 2.7.2.15 | tdcD [b3115] | -
Methylmalonyl-CoA mutase | Succinyl-CoA -> (S)-Methylmalonyl-CoA | cytosol | - | scpA [b2917] | -
Methylmalonyl-CoA decarboxylase | (S)-Methylmalonyl-CoA + H+ -> CO2 + Propanoyl-CoA | cytosol | 4.1.1.41, 4.1.1.9 | scpB [b2919] | -
3-(3-hydroxy-phenyl)propionate hydroxylase | O2 + 3-(3-hydroxy-phenyl)propionate + H+ + NADH -> H2O + NAD+ + 3-(2,3-Dihydroxyphenyl)propanoate | cytosol | 1.14.13.127 | mhpA [b0347] | -
2,3-dihydroxypheylpropionate 1,2-dioxygenase | 3-(2,3-Dihydroxyphenyl)propanoate + O2 -> 2-Hydroxy-6-oxonona-2,4-diene-1,9-dioate + H+ | cytosol | 1.13.11.16 | mhpB [b0348] | -
2-hydroxy-6-ketonona-2,4-dienedioic acid hydrolase | 2-Hydroxy-6-oxonona-2,4-diene-1,9-dioate + H2O -> H+ + Succinate + 2-Oxopent-4-enoate | cytosol | 3.7.1.14 | mhpC [b0349] | -
Arabinose-5-phosphate isomerase | D-Ribulose 5-phosphate <-> D-Arabinose 5-phosphate | cytosol | 5.3.1.13 | kdsD [b3197] or gutQ [b2708] | -
Alpha-amylase | 1,4-alpha-D-glucan -> Maltohexaose | cytosol | - | amyA [b1927] | -
Amylomaltase (maltohexaose) | Maltohexaose + Maltose -> D-Glucose + Maltoheptaose | cytosol | 2.4.1.25 | malQ [b3416] | -
D-glucose O-acetyltransferase | D-Glucose + Acetyl-CoA <-> 6-Acetyl-D-glucose + CoA | cytosol | 2.3.1.79 | maa [b0459] | -
Xylose isomerase | D-Glucose <-> D-Fructose | cytosol | 5.3.1.5 | xylA [b3565] | -
Hexokinase (D-fructose:ATP) | ATP + D-Fructose -> ADP + H+ + D-Fructose 6-phosphate | cytosol | 2.7.1.1, 2.7.1.4 | mak [b0394] | -
Allulose 6-phosphate epimerase | Allulose 6-phosphate <-> D-Fructose 6-phosphate | cytosol | 5.1.3, 5.1.3.- | alsE [b4085] | -
D-fructose 6-phosphate phosphatase | H2O + D-Fructose 6-phosphate -> Phosphate + D-Fructose | cytosol | - | ybiV [b0822] | -
Mannitol-1-phosphate 5-dehydrogenase | D-Mannitol 1-phosphate + NAD+ <-> H+ + NADH + D-Fructose 6-phosphate | cytosol | 1.1.1.17 | mtlD [b3600] | -
Mannose-6-phosphate isomerase | D-Mannose 6-phosphate <-> D-Fructose 6-phosphate | cytosol | 5.3.1.8 | manA [b1613] | -
Sorbitol-6-phosphate dehydrogenase | NAD+ + D-Sorbitol 6-phosphate <-> H+ + NADH + D-Fructose 6-phosphate | cytosol | 1.1.1.140 | srlD [b2705] | -
Maltodextrin glucosidase (maltoheptaose) | H2O + Maltoheptaose -> D-Glucose + Maltohexaose | cytosol | 3.2.1.20 | malZ [b0403] | -
Maltodextrin glucosidase (maltohexaose) | H2O + Maltohexaose -> Maltopentaose + D-Glucose | cytosol | 3.2.1.20 | malZ [b0403] | -
Amylomaltase (maltopentaose) | Maltopentaose + Maltose -> D-Glucose + Maltohexaose | cytosol | 2.4.1.25 | malQ [b3416] | -
Maltodextrin phosphorylase (maltohexaose) | Phosphate + Maltohexaose <-> Maltopentaose + D-Glucose 1-phosphate | cytosol | 2.4.1.1 | malP [b3417] | -
Maltodextrin phosphorylase (maltopentaose) | Maltopentaose + Phosphate <-> Maltotetraose + D-Glucose 1-phosphate | cytosol | 2.4.1.1 | malP [b3417] | -
Maltodextrin phosphorylase (maltoheptaose) | Phosphate + Maltoheptaose <-> Maltohexaose + D-Glucose 1-phosphate | cytosol | 2.4.1.1 | malP [b3417] | -
Phosphoglucomutase | D-Glucose 1-phosphate <-> D-Glucose 6-phosphate | cytosol | 5.4.2.2, 5.4.2.5, 5.4.2.8 | yqaB [b2690] or pgm [b0688] | -
Fructoselysine phosphate deglycase | H2O + Fructoselysine Phosphate <-> L-Lysine + D-Glucose 6-phosphate | cytosol | - | frlB [b3371] | -
Alpha,alpha-trehalose-phosphate synthase (UDP-forming) | D-Glucose 6-phosphate + UDPglucose -> Alpha,alpha'-Trehalose 6-phosphate + UDP + H+ | cytosol | 2.4.1.15 | otsA [b1896] | -
Trehalose-6-phosphate hydrolase | Alpha,alpha'-Trehalose 6-phosphate + H2O -> D-Glucose + D-Glucose 6-phosphate | cytosol | 3.2.1.122, 3.2.1.93 | treC [b4239] | -
Trehalose-phosphatase | Alpha,alpha'-Trehalose 6-phosphate + H2O -> Trehalose + Phosphate | cytosol | 3.1.3.12 | otsB [b1897] | -
Alpha,alpha-trehalase | Trehalose + H2O -> 2 D-Glucose | cytosol | 3.2.1.28 | treF [b3519] | -
UDPglucose--hexose-1-phosphate uridylyltransferase | UDPglucose + Alpha-D-Galactose 1-phosphate <-> UDPgalactose + D-Glucose 1-phosphate | cytosol | 2.7.7.12 | galT [b0758] | -
UDPglucose 4-epimerase | UDPglucose <-> UDPgalactose | cytosol | 5.1.3.2 | galE [b0759] | -
Amylomaltase (maltotetraose) | Maltose + Maltotetraose -> Maltopentaose + D-Glucose | cytosol | 2.4.1.25 | malQ [b3416] | -
Maltodextrin glucosidase (maltopentaose) | Maltopentaose + H2O -> D-Glucose + Maltotetraose | cytosol | 3.2.1.20, 3.2.1.74 | malZ [b0403] | -
Maltodextrin glucosidase (maltotetraose) | H2O + Maltotetraose -> D-Glucose + Maltotriose | cytosol | - | malZ [b0403] | -
Amylomaltase (maltotriose) | Maltose + Maltotriose -> D-Glucose + Maltotetraose | cytosol | 2.4.1.25 | malQ [b3416] | -
Maltodextrin glucosidase (maltotriose) | H2O + Maltotriose -> D-Glucose + Maltose | cytosol | 3.2.1.20 | malZ [b0403] | -
Maltose O-acetyltransferase | Maltose + Acetyl-CoA <-> CoA + Acetyl-maltose | cytosol | 2.3.1.79 | maa [b0459] | -
Alpha-amylase (periplasm) | 1,4-alpha-D-glucan -> Maltohexaose | periplasm | - | malS [b3571] | -
Arbutin 6-phosphate glucohydrolase | H2O + Arbutin 6-phosphate -> D-Glucose 6-phosphate + Hydroquinone | cytosol | 3.2.1.86 | bglA [b2901] | -
N-acetylmuramate 6-phosphate hydrolase | H2O + N-acetylmuramate 6-phosphate -> N-Acetyl-D-glucosamine 6-phosphate + D-Lactate | cytosol | 4.2.1.126 | murQ [b2428] | -
N-acetylglucosamine-6-phosphate deacetylase | N-Acetyl-D-glucosamine 6-phosphate + H2O -> D-Glucosamine 6-phosphate + Acetate | cytosol | 3.5.1.25 | nagA [b0677] | -
Glucosamine-6-phosphate deaminase | H2O + D-Glucosamine 6-phosphate -> Ammonium + D-Fructose 6-phosphate | cytosol | 3.5.99.6 | nagB [b0678] | -
N-acetylmannosamine 6-phosphate epimerase | N-Acetyl-D-mannosamine 6-phosphate <-> N-Acetyl-D-glucosamine 6-phosphate | cytosol | 5.1.3.9 | nanE [b3223] | -
N-Acetylneuraminate lyase | N-Acetylneuraminate -> Pyruvate + N-Acetyl-D-mannosamine | cytosol | 4.1.3.3 | nanA [b3225] | -
N-acetyl-D-mannosamine kinase | N-Acetyl-D-mannosamine + ATP -> N-Acetyl-D-mannosamine 6-phosphate + ADP + H+ | cytosol | 2.7.1.60 | nanK [b3222] | -
Adenosine hydrolase | H2O + Adenosine -> Adenine + D-Ribose | cytosol | 3.2.2.1, 3.2.2.7, 3.2.2.8 | rihC [b0030] | -
Ribokinase | ATP + D-Ribose -> Alpha-D-Ribose 5-phosphate + H+ + ADP | cytosol | 2.7.1.15 | rbsK [b3752] | -
Phosphopentomutase | Alpha-D-Ribose 1-phosphate <-> Alpha-D-Ribose 5-phosphate | cytosol | 5.4.2, 5.4.2.2, 5.4.2.7 | yhfW [b3380] or deoB [b4383] | -
Ribose 5-phosphate phosphatase | H2O + Alpha-D-Ribose 5-phosphate -> Phosphate + D-Ribose | cytosol | - | ybiV [b0822] | -
Alcohol dehydrogenase (glycerol) | NADH + H+ + D-Glyceraldehyde <-> Glycerol + NAD+ | cytosol | 1.1.1.21, 1.1.1.72 | frmA [b0356] | -
Glycerol dehydrogenase | Glycerol + NAD+ -> Dihydroxyacetone + NADH + H+ | cytosol | 1.1.1.6 | gldA [b3945] | -
Dihydroxyacetone phosphotransferase | Phosphoenolpyruvate + Dihydroxyacetone -> Pyruvate + Dihydroxyacetone phosphate | cytosol | 2.7.1.121 | dhaK [b1200] and dhaL [b1199] and dhaM [b1198] and ptsH [b2415] and ptsI [b2416] | -
Glycerol kinase | ATP + Glycerol -> Glycerol 3-phosphate + H+ + ADP | cytosol | 2.7.1.30 | glpK [b3926] | -
Glycerol-3-phosphatase | Glycerol 3-phosphate + H2O -> Phosphate + Glycerol | cytosol | 3.1.3.2, 3.1.3.21 | ybiV [b0822] | -
Aldehyde dehydrogenase (phenylacetaldehyde, NAD) | H2O + NAD+ + Phenylacetaldehyde <-> Phenylacetic acid + 2 H+ + NADH | cytosol | 1.2.1.39, 1.2.1.5 | feaB [b1385] | -
Phenylacetate-CoA ligase | ATP + Phenylacetic acid + CoA -> Diphosphate + Phenylacetyl-CoA + AMP | cytosol | 6.2.1.30 | paaK [b1398] | -
Ring 1,2-phenylacetyl-CoA epoxidase (NADPH) | O2 + NADPH + Phenylacetyl-CoA + H+ -> H2O + NADP+ + Ring 1,2-epoxyphenylacetyl-CoA | cytosol | - | paaA [b1388] and paaB [b1389] and paaC [b1390] and paaD [b1391] and paaE [b1392] | -
Ring 1,2-epoxyphenylacetyl-CoA isomerase (oxepin-CoA forming) | Ring 1,2-epoxyphenylacetyl-CoA <-> 2-oxepin-2(3H)-ylideneacetyl-CoA | cytosol | - | paaG [b1394] | -
Oxepin-CoA hydrolase/ 3-oxo-5,6-dehydrosuberyl-CoA semialdehyde dehydrogenase (NADP+) | 2 H2O + NADP+ + 2-oxepin-2(3H)-ylideneacetyl-CoA -> NADPH + 3-oxo-5,6-dehydrosuberyl-CoA + 2 H+ | cytosol | - | paaZ [b1387] | -
3-oxo-5,6-dehydrosuberyl-CoA thiolase | 3-oxo-5,6-dehydrosuberyl-CoA + CoA -> 2,3-dehydroadipyl-CoA + Acetyl-CoA | cytosol | 2.3.1.223 | paaG [b1394] and paaJ [b1397] | -
2,3-dehydroadipyl-CoA hydratase | H2O + 2,3-dehydroadipyl-CoA <-> (3S)-3-Hydroxyadipyl-CoA | cytosol | 4.2.1.17 | paaF [b1393] | -
3-hydroxyadipyl-CoA dehydrogenase (NAD+) | (3S)-3-Hydroxyadipyl-CoA + NAD+ <-> NADH + H+ + 3-Oxoadipyl-CoA | cytosol | 1.1.1.157, 1.1.1.35 | paaH [b1395] | -
3-oxoadipyl-CoA thiolase | CoA + 3-Oxoadipyl-CoA -> Succinyl-CoA + Acetyl-CoA | cytosol | 2.3.1.16, 2.3.1.174 | paaJ [b1397] | -
Acetyl-CoA:acetoacetyl-CoA transferase | Acetoacetate + Acetyl-CoA -> Acetoacetyl-CoA + Acetate | cytosol | 2.8.3.8, 2.8.3.9 | atoD [b2221] and atoA [b2222] | -
Acetyl-CoA:butyrate-CoA transferase | Acetyl-CoA + Butyrate (n-C4:0) -> Butanoyl-CoA + Acetate | cytosol | 2.8.3.8 | atoD [b2221] and atoA [b2222] | -
Acetyl-CoA:hexanoate-CoA transferase | Hexanoate (n-C6:0) + Acetyl-CoA -> Acetate + Hexanoyl-CoA (n-C6:0CoA) | cytosol | 2.8.3.8 | atoD [b2221] and atoA [b2222] | -
Aldehyde dehydrogenase (propanal, NADP) | H2O + NADP+ + Propanal -> NADPH + Propionate (n-C3:0) + 2 H+ | cytosol | - | aldB [b3588] | -
Aldehyde dehydrogenase (butanal, NAD) | H2O + Butanal + NAD+ -> Butyrate (n-C4:0) + 2 H+ + NADH | cytosol | - | - | -
Allose kinase | D-Allose + ATP -> D-Allose 6-phosphate + H+ + ADP | cytosol | 2.7.1.55 | alsK [b4084] | -
Allose 6-phosphate isomerase | D-Allose 6-phosphate <-> Allulose 6-phosphate | cytosol | 5.3.1.6 | rpiB [b4090] | -
Allantoate amidohydrolase | Allantoate + 2 H2O + 2 H+ -> (-)-Ureidoglycolate + CO2 + 2 Ammonium | cytosol | 3.5.3.9 | allC [b0516] | -
Ureidoglycolate dehydrogenase | (-)-Ureidoglycolate + NAD+ -> NADH + Oxalureate + H+ | cytosol | 1.1.1.154, 1.1.1.350 | allD [b0517] | -
Altronate hydrolase | D-Altronate -> H2O + 2-Dehydro-3-deoxy-D-gluconate | cytosol | 4.2.1.7 | uxaA [b3091] | -
2-dehydro-3-deoxygluconokinase | 2-Dehydro-3-deoxy-D-gluconate + ATP -> H+ + ADP + 2-Dehydro-3-deoxy-D-gluconate 6-phosphate | cytosol | 2.7.1.178, 2.7.1.45 | kdgK [b3526] | -
L-arabinose isomerase | L-Arabinose <-> L-Ribulose | cytosol | 5.3.1.4, 5.3.1.5 | araA [b0062] | -
L-ribulokinase (L-ribulose) | L-Ribulose + ATP -> L-Ribulose 5-phosphate + ADP + H+ | cytosol | 2.7.1.16 | araB [b0063] | -
L-ribulose-phosphate 4-epimerase | L-Ribulose 5-phosphate <-> D-Xylulose 5-phosphate | cytosol | 5.1.3.4 | ulaF [b4198] or sgbE [b3583] or araD [b0061] | -
L-ascorbate 6-phosphate lactonase | H2O + L-ascorbate-6-phosphate -> H+ + 3-keto-L-gulonate-6-phosphate | cytosol | 3.1.1, 3.1.1.- | ulaG [b4192] | -
3-keto-L-gulonate 6-phosphate decarboxylase | 3-keto-L-gulonate-6-phosphate + H+ -> L-Xylulose 5-phosphate + CO2 | cytosol | 4.1.1.85 | ulaD [b4196] or sgbH [b3581] | -
L-xylulose 5-phosphate 3-epimerase | L-Xylulose 5-phosphate -> L-Ribulose 5-phosphate | cytosol | 5.-.-.-, 5.1.3.22 | ulaE [b4197] | -
Cinnamate dioxygenase | O2 + Trans-Cinnamate + H+ + NADH -> Cis-3-(3-carboxyethenyl)-3,5-cyclohexadiene-1,2-diol + NAD+ | cytosol | 1.14.12.19 | hcaE [b2538] and hcaF [b2539] and hcaC [b2540] and hcaD [b2542] | -
2,3-dihydroxycinnamate dehydrogenase | NAD+ + Cis-3-(3-carboxyethenyl)-3,5-cyclohexadiene-1,2-diol -> 2,3-dihydroxicinnamic acid + NADH + H+ | cytosol | 1.3.1.87 | hcaB [b2541] | -
Cytidine hydrolase | Cytidine + H2O -> Cytosine + D-Ribose | cytosol | 3.2.2.3, 3.2.2.8 | rihB [b2162] or rihA [b0651] or rihC [b0030] | -
2,3-diaminopropionate amonnia lyase | H2O + 2,3-diaminopropionate -> Pyruvate + 2 Ammonium | cytosol | 4.3.1.15 | ygeX [b2871] | -
Diacetylchitobiose-6-phosphate hydrolase | H2O + Diacetylchitobiose-6-phosphate -> N-Acetyl-D-glucosamine + N-Acetyl-D-glucosamine 6-phosphate | cytosol | - | chbF [b1734] | -
Dihydropteridine reductase | 6,7-Dihydropteridine + NADPH + 3 H+ -> 5,6,7,8-tetrahydropteridine + NADP+ | cytosol | 1.5.1.34 | nfsB [b0578] | - Closed in the default model.
Dihydropteridine reductase (NADH) | 6,7-Dihydropteridine + NADH + 3 H+ -> 5,6,7,8-tetrahydropteridine + NAD+ | cytosol | 1.5.1.34 | nfsB [b0578] | - Closed in the default model.
2,5-diketo-D-gluconate reductase | 2,5-diketo-D-gluconate + NADPH + H+ -> NADP+ + 2-Dehydro-L-gulonate | cytosol | - | dkgB [b0207] or dkgA [b3012] | -
2-Dehydro-L-gulonate reductase to gluconate (NADH) | NADH + H+ + 2-Dehydro-L-gulonate -> D-Gluconate + NAD+ | cytosol | - | ghrB [b3553] | -
5-dehydro-D-gluconate reductase | NADPH + 5-Dehydro-D-gluconate + H+ <-> D-Gluconate + NADP+ | cytosol | 1.1.1, 1.1.1.69 | idnO [b4266] | -
Gluconokinase | D-Gluconate + ATP -> 6-Phospho-D-gluconate + H+ + ADP | cytosol | 2.7.1.12 | idnK [b4268] or gntK [b3437] | -
2-Dehydro-L-gulonate reductase to gluconate (NADPH) | NADPH + H+ + 2-Dehydro-L-gulonate -> D-Gluconate + NADP+ | cytosol | - | ghrB [b3553] | -
2-dehydro-L-gulonate reductase (NADH) | NADH + H+ + 2-Dehydro-L-gulonate -> L-Idonate + NAD+ | cytosol | - | ghrB [b3553] | -
L-idonate 5-dehydrogenase | 5-Dehydro-D-gluconate + NADH + H+ <-> L-Idonate + NAD+ | cytosol | 1.1.1.264, 1.1.1.366 | idnD [b4267] | -
2-dehydro-L-gulonate reductase (NADPH) | NADPH + H+ + 2-Dehydro-L-gulonate -> L-Idonate + NADP+ | cytosol | - | ghrB [b3553] | -
2,5-diketo-D-gluconate reductase (NADH) | 2,5-diketo-D-gluconate + NADH + H+ -> 5-Dehydro-D-gluconate + NAD+ | cytosol | - | ghrB [b3553] | -
L-indonate 5-dehydrogenase (NADP) | 5-Dehydro-D-gluconate + NADPH + H+ -> L-Idonate + NADP+ | cytosol | 1.1.1.264 | idnD [b4267] | -
2,5-diketo-D-gluconate reductase (NADPH) | 2,5-diketo-D-gluconate + NADPH + H+ -> 5-Dehydro-D-gluconate + NADP+ | cytosol | 1.1.1, 1.1.1.215 | ghrB [b3553] | -
2,3 dioxo-L-gulonate reductase | 2,3-Dioxo-L-gulonate + H+ + NADH -> NAD+ + 3-Dehydro-L-gulonate | cytosol | 1.1.1.130 | yiaK [b3575] | -
3-keto-L-gulonate kinase | ATP + 3-Dehydro-L-gulonate -> 3-keto-L-gulonate-6-phosphate + H+ + ADP | cytosol | 2.7.1.53 | lyxK [b3580] | -
D(-)-tartrate dehydratase | D-tartrate -> H2O + Oxaloacetate | cytosol | 4.2.1.81 | fumB [b4122] | -
L-fucose isomerase | L-Fucose <-> L-fuculose | cytosol | 5.3.1.3 | fucI [b2802] | -
L-fuculokinase | ATP + L-fuculose -> L-Fuculose 1-phosphate + H+ + ADP | cytosol | 2.7.1.51 | fucK [b2803] | -
Beta-fructofuranosidase | Sucrose 6-phosphate + H2O -> D-Glucose 6-phosphate + D-Fructose | cytosol | 3.2.1.26 | - | -
Fructose-1-phosphate kinase | D-Fructose 1-phosphate + ATP -> D-Fructose 1,6-bisphosphate + ADP + H+ | cytosol | 2.7.1.56 | fruK [b2168] | -
Fructoselysine 3-epimerase | Psicoselysine <-> Fructoselysine | cytosol | - | frlC [b4474] | -
Fructoselysine Kinase | Fructoselysine + ATP -> H+ + Fructoselysine Phosphate + ADP | cytosol | - | frlD [b3374] | -
Glycerol-2-phosphate phosphatase | H2O + Glycerol 2-phosphate -> Phosphate + Glycerol | cytosol | 3.1.3.19 | suhB [b2533] | -
Glycerol 2-phosphate phosphatase (periplasmic) | H2O + Glycerol 2-phosphate -> Phosphate + Glycerol | periplasm | 3.1.3.19 | aphA [b4055] | -
Galactarate dehydratase | D-Galactarate -> H2O + 5-Dehydro-4-deoxy-D-glucarate | cytosol | 4.2.1.42 | garD [b3128] | -
5-dehydro-4-deoxyglucarate aldolase | 5-Dehydro-4-deoxy-D-glucarate -> Pyruvate + 2-Hydroxy-3-oxopropanoate | cytosol | 4.1.2.20 | garL [b3126] | -
Hydroxypyruvate isomerase | Hydroxypyruvate <-> 2-Hydroxy-3-oxopropanoate | cytosol | 5.3.1.22 | hyi [b0508] | -
Tartronate semialdehyde reductase | NADH + 2-Hydroxy-3-oxopropanoate + H+ <-> (R)-Glycerate + NAD+ | cytosol | 1.1.1, 1.1.1.60 | glxR [b0509] or garR [b3125] | -
L-galactonate oxidoreductase | L-Galactonate + NAD+ -> NADH + D-Tagaturonate + H+ | cytosol | 1.1.1. | lgoD [b4358] | -
Glucuronate isomerase (D-galacturonate) | D-Galacturonate <-> D-Tagaturonate | cytosol | 5.3.1.12 | uxaC [b3092] | -
Tagaturonate reductase | D-Altronate + NAD+ <-> NADH + D-Tagaturonate + H+ | cytosol | 1.1.1.58 | uxaB [b1521] | -
Galactonate dehydratase | D-Galactonate -> H2O + 2-Dehydro-3-deoxy-D-galactonate | cytosol | 4.2.1.140, 4.2.1.6 | dgoD [b4478] | -
2-dehydro-3-deoxygalactonokinase | ATP + 2-Dehydro-3-deoxy-D-galactonate -> 2-Dehydro-3-deoxy-D-galactonate 6-phosphate + ADP + H+ | cytosol | 2.7.1.178, 2.7.1.58 | dgoK [b3693] | -
Aldose-1-epimerase | Beta D-Galactose -> D-Galactose | periplasm | 5.1.3.3 | galM [b0756] | -
A-galactosidase (melibiose) | Melibiose + H2O -> D-Glucose + D-Galactose | cytosol | 3.2.1.22 | melA [b4119] | -
Galactokinase | D-Galactose + ATP <-> H+ + Alpha-D-Galactose 1-phosphate + ADP | cytosol | 2.7.1.6 | wcaK [b2045] or galK [b0757] | -
Glucarate dehydratase | D-Glucarate -> H2O + 5-Dehydro-4-deoxy-D-glucarate | cytosol | 4.2.1.40 | gudX [b2788] or gudD [b2787] | -
Galactitol-1-phosphate dehydrogenase | Galactitol 1-phosphate + NAD+ <-> NADH + D-Tagatose 6-phosphate + H+ | cytosol | 1.1.1.251, 1.1.1. | gatD [b2091] | -
Phosphofructokinase | ATP + D-Tagatose 6-phosphate -> H+ + D-Tagatose 1,6-biphosphate + ADP | cytosol | 2.7.1.11, 2.7.1.144, 2.7.1.56 | pfkA [b3916] | -
Glucuronate isomerase (D-glucuronate) | D-Glucuronate <-> D-Fructuronate | cytosol | 5.3.1.12 | uxaC [b3092] | -
Mannonate oxidoreductase | D-Mannonate + NAD+ <-> NADH + H+ + D-Fructuronate | cytosol | 1.1.1.57 | uxuB [b4323] | -
Hydroxypyruvate reductase (NADH) | Hydroxypyruvate + NADH + H+ -> (R)-Glycerate + NAD+ | cytosol | 1.1.1.26, 1.1.1.29, 1.1.1.81 | ghrA [b1033] or ghrB [b3553] | -
Hydroxypyruvate reductase (NADPH) | Hydroxypyruvate + NADPH + H+ -> NADP+ + (R)-Glycerate | cytosol | 1.1.1, 1.1.1.79, 1.1.1.81 | ghrA [b1033] or ghrB [b3553] | -
B-galactosidase | Lactose + H2O -> D-Glucose + D-Galactose | cytosol | 3.2.1.108, 3.2.1.23 | lacZ [b0344] | -
B-galactosidase | H2O + Lactose -> D-Galactose + D-Glucose | periplasm | 3.2.1.108, 3.2.1.23 | bglX [b2132] | -
Lyxose isomerase | L-Lyxose -> L-Xylulose | cytosol | 5.3.1.- | rhaA [b3903] | -
L-xylulokinase | L-Xylulose + ATP -> L-Xylulose 5-phosphate + H+ + ADP | cytosol | 2.7.1.53 | araB [b0063] or lyxK [b3580] | -
Malate decarboxylating oxidoreductase (decarboxylating) | D-Malate + NAD+ -> Pyruvate + CO2 + NADH | cytosol | 1.1.1.83 | dmlA [b1800] | -
2-O-alpha-mannosyl-6-phosphate-D-glycerate hydrolase | H2O + 2(alpha-D-Mannosyl-6-phosphate)-D-glycerate -> D-Mannose 6-phosphate + (R)-Glycerate | cytosol | 3.2.1.170 | mngB [b0732] | -
Mannose 6-phosphate phosphatase | H2O + D-Mannose 6-phosphate -> Phosphate + D-Mannose | cytosol | - | ybiV [b0822] | -
Hexokinase (D-mannose:ATP) | ATP + D-Mannose -> D-Mannose 6-phosphate + H+ + ADP | cytosol | 2.7.1.1, 2.7.1.7 | - | -
Phosphomannomutase | D-Mannose 1-phosphate <-> D-Mannose 6-phosphate | cytosol | 5.4.2.8 | cpsG [b2048] | -
D-mannonate hydrolyase | D-Mannonate -> H2O + 2-Dehydro-3-deoxy-D-gluconate | cytosol | 4.2.1.8 | uxuA [b4322] | -
2-Oxobutanoate formate lyase | 2-Oxobutanoate + CoA -> Formate + Propanoyl-CoA | cytosol | 2.3.1, 2.3.1.54 | ((pflA [b0902] and pflB [b0903]) and grcA [b2579]) or (pflA [b0902] and pflB [b0903]) or (pflA [b0902] and tdcE [b3114]) | -
Formyl-CoA Transferase | Oxalate + Formyl-CoA <-> Oxalyl-CoA + Formate | cytosol | 2.8.3.16 | frc [b2374] | -
Oxalyl-CoA decarboxylase | Oxalyl-CoA + H+ -> CO2 + Formyl-CoA | cytosol | 4.1.1.8 | oxc [b2373] | -
Phosphoglycolate phosphatase | 2-Phosphoglycolate + H2O -> Phosphate + Glycolate | cytosol | 3.1.3.18 | gph [b3385] | -
Glycolate oxidase | Glycolate + Ubiquinone-8 -> Ubiquinol-8 + Glyoxylate | cytosol | - | glcD [b2979] and glcF [b4467] and glcE [b4468] | -
Glycolate oxidase | Menaquinone 8 + Glycolate -> Glyoxylate + Menaquinol 8 | cytosol | - | glcD [b2979] and glcF [b4467] and glcE [b4468] | -
Glycolate oxidase | Glycolate + 2-Demethylmenaquinone 8 -> Glyoxylate + 2-Demethylmenaquinol 8 | cytosol | - | glcD [b2979] and glcF [b4467] and glcE [b4468] | -
Phytase (periplasm) | 6 H2O + Myo-Inositol hexakisphosphate -> 6 Phosphate + Myo-Inositol | periplasm | - | appA [b0980] | -
Phosphopentomutase 2 (deoxyribose) | 2-Deoxy-D-ribose 1-phosphate <-> 2-Deoxy-D-ribose 5-phosphate | cytosol | 5.4.2.7 | deoB [b4383] | -
Deoxyribose-phosphate aldolase | 2-Deoxy-D-ribose 5-phosphate -> Acetaldehyde + Glyceraldehyde 3-phosphate | cytosol | 4.1.2.4 | deoC [b4381] | -
Phenylpropanoate Dioxygenase | O2 + Phenylpropanoate + H+ + NADH -> NAD+ + Cis-3-(3-carboxyethyl)-3,5-cyclohexadiene-1,2-diol | cytosol | 1.14.12.19 | hcaE [b2538] and hcaF [b2539] and hcaC [b2540] and hcaD [b2542] | -
2,3-dihydroxyphenylpropionate dehydrogenase | Cis-3-(3-carboxyethyl)-3,5-cyclohexadiene-1,2-diol + NAD+ -> 3-(2,3-Dihydroxyphenyl)propanoate + NADH + H+ | cytosol | 1.3.1.87 | hcaB [b2541] | -
Ribose 1-phosphokinase | ATP + Alpha-D-Ribose 1-phosphate -> D-Ribose 1,5-bisphosphate + H+ + ADP | cytosol | - | - | -
Ribose-1,5-bisphosphokinase | D-Ribose 1,5-bisphosphate + ATP -> ADP + 5-Phospho-alpha-D-ribose 1-diphosphate | cytosol | 2.7.4.23 | phnN [b4094] | -
Ribose 5-phosphate phosphatase | H2O + Alpha-D-Ribose 5-phosphate -> Phosphate + D-Ribose | periplasm | - | aphA [b4055] | -
L-rhamnose isomerase | L-Rhamnose <-> L-Rhamnulose | cytosol | 5.3.1.14 | rhaA [b3903] | -
Rhamnulokinase | ATP + L-Rhamnulose -> H+ + ADP + L-Rhamnulose 1-phosphate | cytosol | 2.7.1.5 | rhaB [b3904] | -
L(+)-tartrate dehydratase | L-tartrate -> H2O + Oxaloacetate | cytosol | 4.2.1.32 | ttdA [b3061] and ttdB [b3062] | -
Taurine dioxygenase | 2-Oxoglutarate + O2 + Taurine -> Sulfite + Succinate + H+ + CO2 + Aminoacetaldehyde | cytosol | 1.14.11.17 | tauD [b0368] | -
Alpha,alpha-trehalase (periplasm) | H2O + Trehalose -> 2 D-Glucose | periplasm | 3.2.1.28 | treA [b1197] | -
UDP-N-acetyl-D-galactosamine pyrophosphohydrolase (periplasm) | H2O + UDP-N-acetyl-D-galactosamine -> UMP + N-Acetyl-D-galactosamine 1-phosphate + 2 H+ | periplasm | 3.6.1.45 | ushA [b0480] | -
N-acetyl-D-galactosamine 1-phosphatase (periplasm) | H2O + N-Acetyl-D-galactosamine 1-phosphate -> Phosphate + N-Acetyl-D-galactosamine | periplasm | 3.1.3.10 | - | -
UDP-N-acetyl-D-glucosamine pyrophosphohydrolase (periplasm) | H2O + UDP-N-acetyl-D-glucosamine -> UMP + 2 H+ + N-Acetyl-D-glucosamine 1-phosphate | periplasm | 3.6.1.45 | ushA [b0480] | -
N-acetyl-D-glucosamine 1-phosphatase (periplasm) | H2O + N-Acetyl-D-glucosamine 1-phosphate -> Phosphate + N-Acetyl-D-glucosamine | periplasm | 3.1.3.10 | - | -
UDPgalactose pyrophosphohydrolase | H2O + UDPgalactose -> UMP + Alpha-D-Galactose 1-phosphate + 2 H+ | periplasm | 3.6.1.45 | ushA [b0480] | -
D-galactose 1-phosphatase | Alpha-D-Galactose 1-phosphate + H2O -> D-Galactose + Phosphate | periplasm | 3.1.3.94 | agp [b1002] | -
UDPglucose pyrophosphohydrolase | H2O + UDPglucose -> UMP + D-Glucose 1-phosphate + 2 H+ | periplasm | 3.6.1.45, 3.6.1.8, 3.6.1.9 | ushA [b0480] | -
UDP-D-glucuronate pyrophosphohydrolase (periplasm) | H2O + UDP-D-glucuronate -> D-Glucuronate 1-phosphate + UMP + 2 H+ | periplasm | - | ushA [b0480] | -
Glucuronate 1-phosphate phosphatase (periplasm) | H2O + D-Glucuronate 1-phosphate -> Phosphate + D-Glucuronate | periplasm | - | - | -
Uridine hydrolase | H2O + Uridine -> Uracil + D-Ribose | cytosol | 3.2.2.3 | rihB [b2162] or rihA [b0651] or rihC [b0030] | -
Xylose isomerase | D-Xylose <-> D-Xylulose | cytosol | 5.3.1.5 | xylA [b3565] | -
Xylulokinase | D-Xylulose + ATP -> D-Xylulose 5-phosphate + H+ + ADP | cytosol | 2.7.1.17 | araB [b0063] or xylB [b3564] | -
Gamma-glutamyl-gamma aminobutyric acid dehydrogenase | H2O + NADP+ + Gamma-glutamyl-gamma-butyraldehyde <-> NADPH + Gamma-glutamyl-gamma aminobutyric acid + 2 H+ | cytosol | 1.2.1.- | puuC [b1300] | -
Gamma-glutamyl-gamma-aminobutyric acid hydrolase | Gamma-glutamyl-gamma aminobutyric acid + H2O -> L-Glutamate + 4-Aminobutanoate | cytosol | 3.5.1.94 | puuD [b1298] | -
Gamma glutamyl putrescine synthase | ATP + L-Glutamate + Putrescine -> Gamma-glutamyl-putrescine + H+ + ADP + Phosphate | cytosol | 6.3.1.11 | puuA [b1297] | -
Gamma glutamyl putrescine oxidase | O2 + H2O + Gamma-glutamyl-putrescine -> Hydrogen peroxide + Ammonium + Gamma-glutamyl-gamma-butyraldehyde | cytosol | - | puuB [b1301] | -